Model Exported from COBRA Toolbox (lzh0321/dMORP-different-pH): 5. Amino acid metabolism (part 8 of 11)
Organism: an organism or community that the file does not name
1529 reactions and 554 genes.

960. cysteate aminotransferase;L-cysteate aminotransferase (reversible)
   3-Sulfopyruvate [cytoplasm] + L-Glutamate [cytoplasm] + 0.0179979 prot-A0A8B4BZL2 [unknownCompartment3] → 2-Oxoglutarate [cytoplasm] + L-Cysteate [cytoplasm]
   Genes: SAMN02745208_02424

961. 5-aminovalerate transaminase;5-aminovalerate aminotransferase
   2-Oxoglutarate [cytoplasm] + 5-Aminopentanoate [cytoplasm] + 16.9925 prot-A0A8B4BRD9 [unknownCompartment3] → 5-Oxopentanoate [cytoplasm] + L-Glutamate [cytoplasm]
   Genes: SAMN02745208_00913

962. glutamyl-tRNAGln synthetase
   ATP [cytoplasm] + L-Glutamate [cytoplasm] + tRNA(Gln) [cytoplasm] + 155.803 prot-A0A8B4BYC3 [unknownCompartment3] → AMP [cytoplasm] + L-Glutamyl-tRNA(Gln) [cytoplasm] + PPi [cytoplasm]
   Genes: SAMN02745208_02548

963. (5-glutamyl)-peptide:amino-acid 5-glutamyltransferase
   3-Cyano-L-alanine [cytoplasm] + L-Glutamate [cytoplasm] + 0.0145971 prot-A0A8B4BY26 [unknownCompartment3] → H2O [cytoplasm] + gamma-Glutamyl-beta-cyanoalanine [cytoplasm]
   Genes: SAMN02745208_02866

964. glutamyl-tRNAGlu synthetase;glutamatemdashtRNA ligase
   ATP [cytoplasm] + L-Glutamate [cytoplasm] + tRNA(Glu) [cytoplasm] + 7.08194 prot-A0A8B4BYC3 [unknownCompartment3] → AMP [cytoplasm] + L-Glutamyl-tRNA(Glu) [cytoplasm] + PPi [cytoplasm]
   Genes: SAMN02745208_02548

965. L-cysteine:2-oxoglutarate aminotransferase (reversible)
   L-Glutamate [cytoplasm] + Mercaptopyruvate [cytoplasm] + 0.018158 prot-A0A8B4BR23 [unknownCompartment3] → 2-Oxoglutarate [cytoplasm] + L-Cysteine [cytoplasm]
   Genes: SAMN02745208_00249

966. cysteate aminotransferase;L-cysteate aminotransferase
   2-Oxoglutarate [cytoplasm] + L-Cysteate [cytoplasm] + 0.0377821 prot-A0A8B4BR23 [unknownCompartment3] → 3-Sulfopyruvate [cytoplasm] + L-Glutamate [cytoplasm]
   Genes: SAMN02745208_00249

967. L-cysteine:2-oxoglutarate aminotransferase (reversible)
   L-Glutamate [cytoplasm] + Mercaptopyruvate [cytoplasm] + 0.0179979 prot-A0A8B4BZL2 [unknownCompartment3] → 2-Oxoglutarate [cytoplasm] + L-Cysteine [cytoplasm]
   Genes: SAMN02745208_02424

968. cysteate aminotransferase;L-cysteate aminotransferase
   2-Oxoglutarate [cytoplasm] + L-Cysteate [cytoplasm] + 0.0374491 prot-A0A8B4BZL2 [unknownCompartment3] → 3-Sulfopyruvate [cytoplasm] + L-Glutamate [cytoplasm]
   Genes: SAMN02745208_02424

969. dihydrolipoamide dehydrogenase;2-oxoglutarate dehydrogenase;2-ketoglutarate dehydrogenase system
   2-Oxoglutarate [cytoplasm] + CoA [cytoplasm] + NAD [cytoplasm] + 3.96386 prot-A0A8B4BQM4 [unknownCompartment3] → CO2 [cytoplasm] + H+ [cytoplasm] + NADH [cytoplasm] + Succinyl-CoA [cytoplasm]
   Genes: SAMN02745208_00663

970. Succinyl-CoA:L-homoserine O-succinyltransferase
   L-Homoserine [cytoplasm] + Succinyl-CoA [cytoplasm] + 0.266786 prot-A0A8B4BVW6 [unknownCompartment3] → CoA [cytoplasm] + O-Succinyl-L-homoserine [cytoplasm]
   Genes: SAMN02745208_01499

971. O-Succinyl-L-homoserine succinate-lyase (adding cysteine)
   H2O [cytoplasm] + O-Succinyl-L-homoserine [cytoplasm] + 0.108629 prot-A0A8B4BT62 [unknownCompartment3] → 2-Oxobutyrate [cytoplasm] + NH3 [cytoplasm] + Succinate [cytoplasm]
   Genes: SAMN02745208_01240

972. dihydrolipoamide dehydrogenase;2-oxoglutarate dehydrogenase;2-ketoglutarate dehydrogenase system
   2-Oxoglutarate [cytoplasm] + CoA [cytoplasm] + NAD [cytoplasm] + 8.40406 prot-A0A8B4BTX8 [unknownCompartment3] → CO2 [cytoplasm] + H+ [cytoplasm] + NADH [cytoplasm] + Succinyl-CoA [cytoplasm]
   Genes: SAMN02745208_00664

973. L-cysteine:2-oxoglutarate aminotransferase
   2-Oxoglutarate [cytoplasm] + L-Cysteine [cytoplasm] + 0.0374491 prot-A0A8B4BZL2 [unknownCompartment3] → L-Glutamate [cytoplasm] + Mercaptopyruvate [cytoplasm]
   Genes: SAMN02745208_02424

974. 3-Mercaptolactate:NAD+ oxidoreductase (reversible)
   H+ [cytoplasm] + Mercaptopyruvate [cytoplasm] + NADH [cytoplasm] + 0.00406342 prot-A0A8B4BV72 [unknownCompartment3] → 3-Mercaptolactate [cytoplasm] + NAD [cytoplasm]
   Genes: SAMN02745208_01212

975. 3-Mercaptolactate:NAD+ oxidoreductase
   3-Mercaptolactate [cytoplasm] + NAD [cytoplasm] + 0.00406342 prot-A0A8B4BV72 [unknownCompartment3] → H+ [cytoplasm] + Mercaptopyruvate [cytoplasm] + NADH [cytoplasm]
   Genes: SAMN02745208_01212

976. 3-Mercaptolactate:NAD+ oxidoreductase (reversible)
   H+ [cytoplasm] + Mercaptopyruvate [cytoplasm] + NADH [cytoplasm] + 0.00423736 prot-A0A8B4BXX3 [unknownCompartment3] → 3-Mercaptolactate [cytoplasm] + NAD [cytoplasm]
   Genes: SAMN02745208_02788

977. 3-Mercaptolactate:NAD+ oxidoreductase
   3-Mercaptolactate [cytoplasm] + NAD [cytoplasm] + 0.00423736 prot-A0A8B4BXX3 [unknownCompartment3] → H+ [cytoplasm] + Mercaptopyruvate [cytoplasm] + NADH [cytoplasm]
   Genes: SAMN02745208_02788

978. Glutathione: 5-HPETE oxidoreductase
   5(S)-HPETE [cytoplasm] + 2 Glutathione [cytoplasm] + 0.00752612 prot-A0A8B4BW99 [unknownCompartment3] → 5(S)-HETE [cytoplasm] + Glutathione-disulfide [cytoplasm] + H2O [cytoplasm]
   Genes: SAMN02745208_02323

979. Glutathione: 15-HPETE oxidoreductase
   15(S)-HPETE [cytoplasm] + 2 Glutathione [cytoplasm] + 0.00752612 prot-A0A8B4BW99 [unknownCompartment3] → 15(S)-HETE [cytoplasm] + Glutathione-disulfide [cytoplasm] + H2O [cytoplasm]
   Genes: SAMN02745208_02323

980. O-succinylbenzoate-CoA synthase
   SHCHC [cytoplasm] + 340.791 prot-A0A8B4BW28 [unknownCompartment3] → H2O [cytoplasm] + Succinylbenzoate [cytoplasm]
   Genes: SAMN02745208_02300

981. O-Succinylbenzoate:CoA ligase (AMP-forming)
   ATP [cytoplasm] + CoA [cytoplasm] + Succinylbenzoate [cytoplasm] + 5.68278 prot-A0A8B4BWI1 [unknownCompartment3] → AMP [cytoplasm] + PPi [cytoplasm] + Succinylbenzoyl-CoA [cytoplasm]
   Genes: SAMN02745208_02299

982. rxn05024
   Succinylbenzoyl-CoA [cytoplasm] + 18.1433 prot-A0A8B4BW67 [unknownCompartment3] → 1-4-Dihydroxy-2-naphthoyl-CoA [cytoplasm] + H2O [cytoplasm]
   Genes: SAMN02745208_02298

983. 1,4-dihydroxy-2-naphthoyl-CoA thioesterase;1,4-dihydroxy-2-naphthoyl-CoA thiolesterase;1,4-dihydroxy-2-naphthoyl-CoA hydrolase
   1-4-Dihydroxy-2-naphthoyl-CoA [cytoplasm] + H2O [cytoplasm] + 0.0547461 prot-A0A8B4BRJ2 [unknownCompartment3] → 1-4-Dihydroxy-2-naphthoate [cytoplasm] + CoA [cytoplasm]
   Genes: SAMN02745208_00963

984. O-succinylbenzoate-CoA synthase
   SHCHC [cytoplasm] + 90.5879 prot-A0A8B4BVA6 [unknownCompartment3] → H2O [cytoplasm] + Succinylbenzoate [cytoplasm]
   Genes: SAMN02745208_02076

985. N-(5-Phospho-D-ribosyl)anthranilate:pyrophosphate
   PRPP [cytoplasm] + Vitamin-L1 [cytoplasm] + 2.29949 prot-A0A8B4BRY9 [unknownCompartment3] → N-5-phosphoribosyl-anthranilate [cytoplasm] + PPi [cytoplasm]
   Genes: SAMN02745208_00687

986. N-(5-Phospho-beta-D-ribosyl)anthranilate ketol-isomerase (reversible)
   N-5-phosphoribosyl-anthranilate [cytoplasm] + 0.109793 prot-A0A8B4BTB0 [unknownCompartment3] → 1-(2-carboxyphenylamino)-1-deoxyribulose-5-phosphate [cytoplasm]
   Genes: SAMN02745208_00686

987. 1-(2-Carboxyphenylamino)-1-deoxy-D-ribulose-5-phosphate
   1-(2-carboxyphenylamino)-1-deoxyribulose-5-phosphate [cytoplasm] + 1.28586 prot-A0A8B4BTB0 [unknownCompartment3] → CO2 [cytoplasm] + H2O [cytoplasm] + Indoleglycerol-phosphate [cytoplasm]
   Genes: SAMN02745208_00686

988. (1S,2R)-1-C-(indol-3-yl)glycerol 3-phosphate
   Indoleglycerol-phosphate [cytoplasm] + 0.110842 prot-A0A8B4BQP6 [unknownCompartment3] + 0.170472 prot-A0A8B4BR87 [unknownCompartment3] → Glyceraldehyde3-phosphate [cytoplasm] + indol [cytoplasm]
   Genes: SAMN02745208_00683 and SAMN02745208_00685

989. N-(5-Phospho-beta-D-ribosyl)anthranilate ketol-isomerase
   1-(2-carboxyphenylamino)-1-deoxyribulose-5-phosphate [cytoplasm] + 0.109793 prot-A0A8B4BTB0 [unknownCompartment3] → N-5-phosphoribosyl-anthranilate [cytoplasm]
   Genes: SAMN02745208_00686

990. Chorismate pyruvatemutase
   Chorismate [cytoplasm] + 1.02072e-05 prot-A0A8B4BSE1 [unknownCompartment3] → Prephenate [cytoplasm]
   Genes: SAMN02745208_00332

991. Prephenate hydro-lyase (decarboxylating)
   Prephenate [cytoplasm] + 0.00458333 prot-A0A8B4BSP4 [unknownCompartment3] → CO2 [cytoplasm] + H2O [cytoplasm] + Phenylpyruvate [cytoplasm]
   Genes: SAMN02745208_01278

992. Prephenate:NAD+ oxidoreductase(decarboxylating)
   NAD [cytoplasm] + Prephenate [cytoplasm] + 0.0661434 prot-A0A8B4BT18 [unknownCompartment3] → 4-Hydroxyphenylpyruvate [cytoplasm] + CO2 [cytoplasm] + H+ [cytoplasm] + NADH [cytoplasm]
   Genes: SAMN02745208_00330

993. Prephenate:NADP+ oxidoreductase(decarboxylating)
   NADP [cytoplasm] + Prephenate [cytoplasm] + 0.428549 prot-A0A8B4BT18 [unknownCompartment3] → 4-Hydroxyphenylpyruvate [cytoplasm] + CO2 [cytoplasm] + H+ [cytoplasm] + NADPH [cytoplasm]
   Genes: SAMN02745208_00330

994. Chorismate pyruvatemutase
   Chorismate [cytoplasm] + 3.01518e-05 prot-A0A8B4BS41 [unknownCompartment3] → Prephenate [cytoplasm]
   Genes: SAMN02745208_00206

995. Chorismate hydroxymutase
   Chorismate [cytoplasm] + 0.271026 prot-A0A8B4BVP4 [unknownCompartment3] → Isochorismate [cytoplasm]
   Genes: SAMN02745208_02295

996. Chorismate hydroxymutase (reversible)
   Isochorismate [cytoplasm] + 7.58873 prot-A0A8B4BVP4 [unknownCompartment3] → Chorismate [cytoplasm]
   Genes: SAMN02745208_02295

997. 4-amino-4-deoxychorismate synthase;aminodeoxychorismate synthase
   Chorismate [cytoplasm] + L-Glutamine [cytoplasm] + 2.80354 prot-A0A8B4BRN6 [unknownCompartment3] → 4-Amino-4-deoxychorismate [cytoplasm] + L-Glutamate [cytoplasm]
   Genes: SAMN02745208_00688

998. 5-Phosphoribosylamine:pyrophosphate phosphoribosyltransferase
   H2O [cytoplasm] + L-Glutamine [cytoplasm] + PRPP [cytoplasm] + 2.23804 prot-A0A8B4BUS2 [unknownCompartment3] → 5-Phosphoribosylamine [cytoplasm] + L-Glutamate [cytoplasm] + PPi [cytoplasm]
   Genes: SAMN02745208_01322

999. Imidazole-glycerol-3-phosphate synthase
   L-Glutamine [cytoplasm] + phosphoribulosylformimino-AICAR-phosphate [cytoplasm] + 0.0174695 prot-A0A8B4BRI5 [unknownCompartment3] + 0.0213735 prot-A0A8B4BRJ6 [unknownCompartment3] → AICAR [cytoplasm] + D-erythro-imidazol-glycerol-phosphate [cytoplasm] + L-Glutamate [cytoplasm]
   Genes: SAMN02745208_00637 and SAMN02745208_00639

1000. D-erythro-1-(Imidazol-4-yl)glycerol 3-phosphate hydro-lyase
   D-erythro-imidazol-glycerol-phosphate [cytoplasm] + 0.00605889 prot-A0A8B4BUC3 [unknownCompartment3] → H2O [cytoplasm] + Imidazole-acetol-phosphate [cytoplasm]
   Genes: SAMN02745208_00640

1001. L-Aspartate 1-carboxy-lyase
   L-Aspartate [cytoplasm] + 0.546507 prot-A0A8B4BPU2 [unknownCompartment3] → CO2 [cytoplasm] + beta-Alanine [cytoplasm]
   Genes: SAMN02745208_00307

1002. N-Carbamoyl-beta-alanine amidohydrolase (reversible)
   CO2 [cytoplasm] + NH3 [cytoplasm] + beta-Alanine [cytoplasm] + 0.155287 prot_standard [unknownCompartment3] → 3-Ureidopropionate [cytoplasm] + H2O [cytoplasm]

1003. N-Carbamoyl-beta-alanine amidohydrolase
   3-Ureidopropionate [cytoplasm] + H2O [cytoplasm] + 0.155287 prot_standard [unknownCompartment3] → CO2 [cytoplasm] + NH3 [cytoplasm] + beta-Alanine [cytoplasm]

1004. 5,6-Dihydrouracil amidohydrolase (reversible)
   3-Ureidopropionate [cytoplasm] + 0.155287 prot_standard [unknownCompartment3] → H2O [cytoplasm] + Hydrouracil [cytoplasm]

1005. 5,6-Dihydrouracil:NADP+ oxidoreductase
   Hydrouracil [cytoplasm] + NADP [cytoplasm] + 0.155287 prot_standard [unknownCompartment3] → H+ [cytoplasm] + NADPH [cytoplasm] + Uracil [cytoplasm]

1006. 5,6-Dihydrouracil:NADP+ oxidoreductase (reversible)
   H+ [cytoplasm] + NADPH [cytoplasm] + Uracil [cytoplasm] + 0.155287 prot_standard [unknownCompartment3] → Hydrouracil [cytoplasm] + NADP [cytoplasm]

1007. 5,6-Dihydrouracil amidohydrolase
   H2O [cytoplasm] + Hydrouracil [cytoplasm] + 0.155287 prot_standard [unknownCompartment3] → 3-Ureidopropionate [cytoplasm]

1008. ATP:L-aspartate 4-phosphotransferase
   ATP [cytoplasm] + L-Aspartate [cytoplasm] + 0.0504592 prot-A0A8B4BQR4 [unknownCompartment3] → 4-Phospho-L-aspartate [cytoplasm] + ADP [cytoplasm]
   Genes: SAMN02745208_00076

1009. L-Aspartate-4-semialdehyde:NADP+ oxidoreductase (phosphorylating)
   4-Phospho-L-aspartate [cytoplasm] + H+ [cytoplasm] + NADPH [cytoplasm] + 0.0318022 prot-A0A8B4BQ63 [unknownCompartment3] → L-Aspartic-4-semialdehyde [cytoplasm] + NADP [cytoplasm] + Phosphate [cytoplasm]
   Genes: SAMN02745208_00077

1010. L-Homoserine:NADP+ oxidoreductase (reversible)
   H+ [cytoplasm] + L-Aspartic-4-semialdehyde [cytoplasm] + NADPH [cytoplasm] + 0.140846 prot-A0A8B4BXK6 [unknownCompartment3] → L-Homoserine [cytoplasm] + NADP [cytoplasm]
   Genes: SAMN02745208_02201

1011. ATP:L-homoserine O-phosphotransferase
   ATP [cytoplasm] + L-Homoserine [cytoplasm] + 0.225694 prot-A0A8B4BUU5 [unknownCompartment3] → ADP [cytoplasm] + O-Phospho-L-homoserine [cytoplasm]
   Genes: SAMN02745208_01356

1012. O-Phospho-L-homoserine phospho-lyase (adding water)
   H2O [cytoplasm] + O-Phospho-L-homoserine [cytoplasm] + 0.00255474 prot-A0A8B4BSW4 [unknownCompartment3] → L-Threonine [cytoplasm] + Phosphate [cytoplasm]
   Genes: SAMN02745208_01355

1013. L-Threonine:NAD+ oxidoreductase
   L-Threonine [cytoplasm] + NAD [cytoplasm] + 0.155287 prot_standard [unknownCompartment3] → H+ [cytoplasm] + L-2-Amino-acetoacetate [cytoplasm] + NADH [cytoplasm]

1014. L-threonine ammonia-lyase
   L-Threonine [cytoplasm] + 0.0361934 prot-A0A8B4BS74 [unknownCompartment3] → 2-Oxobutyrate [cytoplasm] + NH3 [cytoplasm]
   Genes: SAMN02745208_00702

1015. L-Homoserine:NADP+ oxidoreductase
   L-Homoserine [cytoplasm] + NADP [cytoplasm] + 0.411389 prot-A0A8B4BXK6 [unknownCompartment3] → H+ [cytoplasm] + L-Aspartic-4-semialdehyde [cytoplasm] + NADPH [cytoplasm]
   Genes: SAMN02745208_02201

1016. L-Homoserine:NADP+ oxidoreductase (reversible)
   H+ [cytoplasm] + L-Aspartic-4-semialdehyde [cytoplasm] + NADPH [cytoplasm] + 0.188572 prot-A0A8B4BVK7 [unknownCompartment3] → L-Homoserine [cytoplasm] + NADP [cytoplasm]
   Genes: SAMN02745208_01354

1017. L-Homoserine:NADP+ oxidoreductase
   L-Homoserine [cytoplasm] + NADP [cytoplasm] + 0.550787 prot-A0A8B4BVK7 [unknownCompartment3] → H+ [cytoplasm] + L-Aspartic-4-semialdehyde [cytoplasm] + NADPH [cytoplasm]
   Genes: SAMN02745208_01354

1018. L-Homoserine:NAD+ oxidoreductase (reversible)
   H+ [cytoplasm] + L-Aspartic-4-semialdehyde [cytoplasm] + NADH [cytoplasm] + 0.188572 prot-A0A8B4BVK7 [unknownCompartment3] → L-Homoserine [cytoplasm] + NAD [cytoplasm]
   Genes: SAMN02745208_01354

1019. L-Homoserine:NAD+ oxidoreductase
   L-Homoserine [cytoplasm] + NAD [cytoplasm] + 0.550787 prot-A0A8B4BVK7 [unknownCompartment3] → H+ [cytoplasm] + L-Aspartic-4-semialdehyde [cytoplasm] + NADH [cytoplasm]
   Genes: SAMN02745208_01354

1020. L-Homoserine:NAD+ oxidoreductase (reversible)
   H+ [cytoplasm] + L-Aspartic-4-semialdehyde [cytoplasm] + NADH [cytoplasm] + 0.140846 prot-A0A8B4BXK6 [unknownCompartment3] → L-Homoserine [cytoplasm] + NAD [cytoplasm]
   Genes: SAMN02745208_02201

1021. L-Homoserine:NAD+ oxidoreductase
   L-Homoserine [cytoplasm] + NAD [cytoplasm] + 0.411389 prot-A0A8B4BXK6 [unknownCompartment3] → H+ [cytoplasm] + L-Aspartic-4-semialdehyde [cytoplasm] + NADH [cytoplasm]
   Genes: SAMN02745208_02201

1022. ATP:L-aspartate 4-phosphotransferase
   ATP [cytoplasm] + L-Aspartate [cytoplasm] + 0.0499909 prot-A0A8B4BWM9 [unknownCompartment3] → 4-Phospho-L-aspartate [cytoplasm] + ADP [cytoplasm]
   Genes: SAMN02745208_01770

1023. L-aspartate oxidase
   L-Aspartate [cytoplasm] + O2 [cytoplasm] + 1.50742 prot-A0A8B4BYA5 [unknownCompartment3] → H2O2 [cytoplasm] + Iminoaspartate [cytoplasm]
   Genes: SAMN02745208_01968

1024. quinolinate synthase
   Glycerone-phosphate [cytoplasm] + Iminoaspartate [cytoplasm] + 4.80536 prot-A0A8B4BVM9 [unknownCompartment3] → 2 H2O [cytoplasm] + Phosphate [cytoplasm] + Quinolinate [cytoplasm]
   Genes: SAMN02745208_01966

1025. Nicotinate-nucleotide:pyrophosphate phosphoribosyltransferase
   H+ [cytoplasm] + PRPP [cytoplasm] + Quinolinate [cytoplasm] + 1.44431 prot-A0A8B4BV69 [unknownCompartment3] → CO2 [cytoplasm] + Nicotinate-ribonucleotide [cytoplasm] + PPi [cytoplasm]
   Genes: SAMN02745208_01967

1026. ATP:nicotinamide-nucleotide adenylyltransferase
   ATP [cytoplasm] + Nicotinate-ribonucleotide [cytoplasm] + 0.113049 prot-A0A8B4BRG3 [unknownCompartment3] → Deamido-NAD [cytoplasm] + PPi [cytoplasm]
   Genes: SAMN02745208_00781

1027. Deamino-NAD+:ammonia ligase (AMP-forming)
   ATP [cytoplasm] + Deamido-NAD [cytoplasm] + NH3 [cytoplasm] + 17.2367 prot-A0A8B4BWP8 [unknownCompartment3] → AMP [cytoplasm] + NAD [cytoplasm] + PPi [cytoplasm]
   Genes: SAMN02745208_02532

1028. L-Aspartic acid:oxygen oxidoreductase (deaminating)
   H2O [cytoplasm] + L-Aspartate [cytoplasm] + O2 [cytoplasm] + 1.50742 prot-A0A8B4BYA5 [unknownCompartment3] → H2O2 [cytoplasm] + NH3 [cytoplasm] + Oxaloacetate [cytoplasm]
   Genes: SAMN02745208_01968

1029. (S)-Malate:FAD oxidoreductase (reversible)
   FADH2 [cytoplasm] + Oxaloacetate [cytoplasm] + 18.8762 prot-A0A8B4BYE4 [unknownCompartment3] → FAD [cytoplasm] + L-Malate [cytoplasm]
   Genes: SAMN02745208_03074

1030. malate dehydrogenase (oxaloacetate-decarboxylating) (NADP+)
   L-Malate [cytoplasm] + NADP [cytoplasm] + 0.0209923 prot-A0A8B4BSD1 [unknownCompartment3] → CO2 [cytoplasm] + H+ [cytoplasm] + NADPH [cytoplasm] + Pyruvate [cytoplasm]
   Genes: SAMN02745208_00151

1031. (S)-Malate:FAD oxidoreductase
   FAD [cytoplasm] + L-Malate [cytoplasm] + 13.8793 prot-A0A8B4BYE4 [unknownCompartment3] → FADH2 [cytoplasm] + Oxaloacetate [cytoplasm]
   Genes: SAMN02745208_03074

1032. Shikimate:NADP+ 5-oxidoreductase
   NADP [cytoplasm] + Shikimate [cytoplasm] + 0.0197702 prot-A0A8B4BS62 [unknownCompartment3] → 3-Dehydroshikimate [cytoplasm] + H+ [cytoplasm] + NADPH [cytoplasm]
   Genes: SAMN02745208_00783

1033. 2-Dehydro-3-deoxy-D-octonate-8-phosphate
   D-Arabinose5-phosphate [cytoplasm] + H2O [cytoplasm] + Phosphoenolpyruvate [cytoplasm] + 0.0845417 prot-A0A8B4BVA0 [unknownCompartment3] → 3-Deoxy-D-manno-octulosonate8-phosphate [cytoplasm] + Phosphate [cytoplasm]
   Genes: SAMN02745208_01243

1034. dihydroxyacetone kinase
   Glycerone [cytoplasm] + Phosphoenolpyruvate [cytoplasm] + 0.297315 prot-A0A8B4BS87 [unknownCompartment3] + 0.111898 prot-A0A8B4BUF3 [unknownCompartment3] + 0.169602 prot-A0A8B4BV49 [unknownCompartment3] → Glycerone-phosphate [cytoplasm] + Pyruvate [cytoplasm]
   Genes: SAMN02745208_00912 and SAMN02745208_00911 and SAMN02745208_00910

1035. sn-Glycerol-3-phosphate:NAD+ 2-oxidoreductase
   Glycerone-phosphate [cytoplasm] + H+ [cytoplasm] + NADH [cytoplasm] + 0.793167 prot-A0A8B4BR60 [unknownCompartment3] → Glycerol-3-phosphate [cytoplasm] + NAD [cytoplasm]
   Genes: SAMN02745208_00345

1036. sn-Glycerol-3-phosphate:NAD+ 2-oxidoreductase
   Glycerol-3-phosphate [cytoplasm] + NADP [cytoplasm] + 0.459936 prot-A0A8B4BR60 [unknownCompartment3] → Glycerone-phosphate [cytoplasm] + H+ [cytoplasm] + NADPH [cytoplasm]
   Genes: SAMN02745208_00345

1037. sn-Glycerol-3-phosphate:NAD+ 2-oxidoreductase (reversible)
   Glycerone-phosphate [cytoplasm] + H+ [cytoplasm] + NADPH [cytoplasm] + 0.793167 prot-A0A8B4BR60 [unknownCompartment3] → Glycerol-3-phosphate [cytoplasm] + NADP [cytoplasm]
   Genes: SAMN02745208_00345

1038. 2,3-Dehydroacyl-CoA:sn-glycerol-3-phosphate O-acyltransferase
   2-3-Dehydroacyl-CoA [cytoplasm] + Glycerol-3-phosphate [cytoplasm] + 0.155287 prot_standard [unknownCompartment3] → 1-Acyl-sn-glycerol-3-phosphate [cytoplasm] + CoA [cytoplasm]

1039. sn-Glycerol-3-phosphate:(acceptor) 2-oxidoreductase
   FAD [cytoplasm] + Glycerol-3-phosphate [cytoplasm] + 0.502152 prot-A0A8B4BXK1 [unknownCompartment3] → FADH2 [cytoplasm] + Glycerone-phosphate [cytoplasm]
   Genes: SAMN02745208_02852

1040. sn-Glycerol-3-phosphate:(acceptor) 2-oxidoreductase (reversible)
   FADH2 [cytoplasm] + Glycerone-phosphate [cytoplasm] + 0.502152 prot-A0A8B4BXK1 [unknownCompartment3] → FAD [cytoplasm] + Glycerol-3-phosphate [cytoplasm]
   Genes: SAMN02745208_02852

1041. methylglyoxal synthase
   Glycerone-phosphate [cytoplasm] + 0.013431 prot-A0A8B4BTQ9 [unknownCompartment3] → Methylglyoxal [cytoplasm] + Phosphate [cytoplasm]
   Genes: SAMN02745208_01627

1042. pyruvaldehyde:NAD+ oxidoreductase
   H2O [cytoplasm] + Methylglyoxal [cytoplasm] + NAD [cytoplasm] + 0.0608854 prot-A0A8B4BWS1 [unknownCompartment3] → H+ [cytoplasm] + NADH [cytoplasm] + Pyruvate [cytoplasm]
   Genes: SAMN02745208_02379

1043. Propanoate metabolism (reversible)
   H+ [cytoplasm] + Methylglyoxal [cytoplasm] + NADH [cytoplasm] + 0.111247 prot-A0A8B4BSA5 [unknownCompartment3] → L-Lactaldehyde [cytoplasm] + NAD [cytoplasm]
   Genes: SAMN02745208_00928

1044. (S)-lactaldehyde:NAD+ oxidoreductase
   H2O [cytoplasm] + L-Lactaldehyde [cytoplasm] + NAD [cytoplasm] + 0.0191891 prot-A0A8B4BWS1 [unknownCompartment3] → H+ [cytoplasm] + L-Lactate [cytoplasm] + NADH [cytoplasm]
   Genes: SAMN02745208_02379

1045. Propanoate metabolism
   L-Lactaldehyde [cytoplasm] + NAD [cytoplasm] + 0.111247 prot-A0A8B4BSA5 [unknownCompartment3] → H+ [cytoplasm] + Methylglyoxal [cytoplasm] + NADH [cytoplasm]
   Genes: SAMN02745208_00928

1046. Propanoate metabolism (reversible)
   H+ [cytoplasm] + Methylglyoxal [cytoplasm] + NADH [cytoplasm] + 0.111069 prot-A0A8B4BXZ5 [unknownCompartment3] → L-Lactaldehyde [cytoplasm] + NAD [cytoplasm]
   Genes: SAMN02745208_01865

1047. Propanoate metabolism
   L-Lactaldehyde [cytoplasm] + NAD [cytoplasm] + 0.111069 prot-A0A8B4BXZ5 [unknownCompartment3] → H+ [cytoplasm] + Methylglyoxal [cytoplasm] + NADH [cytoplasm]
   Genes: SAMN02745208_01865

1048. NADPH-dependent methylglyoxal reductase;methylglyoxal reductase (NADPH-dependent)
   H+ [cytoplasm] + Methylglyoxal [cytoplasm] + NADPH [cytoplasm] + 2.46594 prot-A0A8B4BWG1 [unknownCompartment3] → L-Lactaldehyde [cytoplasm] + NADP [cytoplasm]
   Genes: SAMN02745208_02390

1049. methylglyoxal reductase
   H+ [cytoplasm] + Methylglyoxal [cytoplasm] + NADPH [cytoplasm] + 0.184404 prot-A0A8B4BU80 [unknownCompartment3] → Hydroxyacetone [cytoplasm] + NADP [cytoplasm]
   Genes: SAMN02745208_01710

1050. methylglyoxal reductase
   H+ [cytoplasm] + Methylglyoxal [cytoplasm] + NADPH [cytoplasm] + 0.13916 prot-A0A8B4BXN9 [unknownCompartment3] → Hydroxyacetone [cytoplasm] + NADP [cytoplasm]
   Genes: SAMN02745208_02707

1051. methylglyoxal reductase
   H+ [cytoplasm] + Methylglyoxal [cytoplasm] + NADH [cytoplasm] + 0.382889 prot-A0A8B4BTM9 [unknownCompartment3] → Hydroxyacetone [cytoplasm] + NAD [cytoplasm]
   Genes: SAMN02745208_01410

1052. methylglyoxal reductase
   H+ [cytoplasm] + Methylglyoxal [cytoplasm] + NADH [cytoplasm] + 7.92987 prot-A0A8B4BYA3 [unknownCompartment3] → Hydroxyacetone [cytoplasm] + NAD [cytoplasm]
   Genes: SAMN02745208_02929

1053. S-adenosyl-L-methionine:uroporphyrinogen-III C-methyltransferase;uroporphyrinogen-III (C2)-methyltransferase;uroporphyrin-III (C2)-methyltransferase
   S-Adenosyl-L-methionine [cytoplasm] + UroporphyrinogenIII [cytoplasm] + 0.199247 prot-A0A8B4BUR3 [unknownCompartment3] → Precorrin-1 [cytoplasm] + S-Adenosyl-homocysteine [cytoplasm]
   Genes: SAMN02745208_01861

1054. uroporphyrinogen-III (C7)-methyltransferase;uroporphyrin-III (C7)-methyltransferase;S-adenosyl-L-methionine:precorrin-1 C-methyltransferase
   Precorrin-1 [cytoplasm] + S-Adenosyl-L-methionine [cytoplasm] + 0.199247 prot-A0A8B4BUR3 [unknownCompartment3] → Precorrin-2 [cytoplasm] + S-Adenosyl-homocysteine [cytoplasm]
   Genes: SAMN02745208_01861

1055. (S)-4-Amino-5-oxopentanoate 4,5-aminomutase
   5-Aminolevulinate [cytoplasm] + 13.5216 prot-A0A8B4BU69 [unknownCompartment3] → L-Glutamate1-semialdehyde [cytoplasm]
   Genes: SAMN02745208_01609

1056. (S)-4-Amino-5-oxopentanoate 4,5-aminomutase (reversible)
   L-Glutamate1-semialdehyde [cytoplasm] + 13.4497 prot-A0A8B4BXT6 [unknownCompartment3] → 5-Aminolevulinate [cytoplasm]
   Genes: SAMN02745208_02803

1057. (S)-4-Amino-5-oxopentanoate 4,5-aminomutase
   5-Aminolevulinate [cytoplasm] + 13.4497 prot-A0A8B4BXT6 [unknownCompartment3] → L-Glutamate1-semialdehyde [cytoplasm]
   Genes: SAMN02745208_02803

1058. 3-Hydroxy-2-methylpropanoate:NAD+ oxidoreductase (reversible)
   2-Methyl-3-oxopropanoate [cytoplasm] + H+ [cytoplasm] + NADH [cytoplasm] + 0.105397 prot-A0A8B4BR10 [unknownCompartment3] → 3-Hydroxyisobutyrate [cytoplasm] + NAD [cytoplasm]
   Genes: SAMN02745208_00447

1059. 3-Hydroxy-2-methylpropanoate:NAD+ oxidoreductase
   3-Hydroxyisobutyrate [cytoplasm] + NAD [cytoplasm] + 0.105397 prot-A0A8B4BR10 [unknownCompartment3] → 2-Methyl-3-oxopropanoate [cytoplasm] + H+ [cytoplasm] + NADH [cytoplasm]
   Genes: SAMN02745208_00447

1060. 3-Hydroxy-2-methylpropanoate:NAD+ oxidoreductase (reversible)
   2-Methyl-3-oxopropanoate [cytoplasm] + H+ [cytoplasm] + NADH [cytoplasm] + 0.0269835 prot-A0A8B4BVJ2 [unknownCompartment3] → 3-Hydroxyisobutyrate [cytoplasm] + NAD [cytoplasm]
   Genes: SAMN02745208_02082

1061. 3-Hydroxy-2-methylpropanoate:NAD+ oxidoreductase
   3-Hydroxyisobutyrate [cytoplasm] + NAD [cytoplasm] + 0.0269835 prot-A0A8B4BVJ2 [unknownCompartment3] → 2-Methyl-3-oxopropanoate [cytoplasm] + H+ [cytoplasm] + NADH [cytoplasm]
   Genes: SAMN02745208_02082

1062. 6-Phospho-D-gluconate:NADP+ 2-oxidoreductase (decarboxylating)
   6-Phospho-D-gluconate [cytoplasm] + NADP [cytoplasm] + 0.125179 prot-A0A8B4BSL5 [unknownCompartment3] → CO2 [cytoplasm] + D-Ribulose5-phosphate [cytoplasm] + H+ [cytoplasm] + NADPH [cytoplasm]
   Genes: SAMN02745208_00978

1063. 6-phosphogluconate dehydrogenase;NAD+-dependent 6-phosphogluconate dehydrogenase
   6-Phospho-D-gluconate [cytoplasm] + NAD [cytoplasm] + 0.397307 prot-A0A8B4BSL5 [unknownCompartment3] → CO2 [cytoplasm] + D-Ribulose5-phosphate [cytoplasm] + H+ [cytoplasm] + NADH [cytoplasm]
   Genes: SAMN02745208_00978

1064. 6-phosphogluconate dehydrogenase;NAD+-dependent 6-phosphogluconate dehydrogenase
   6-Phospho-D-gluconate [cytoplasm] + NAD [cytoplasm] + 0.630652 prot-A0A8B4BZ58 [unknownCompartment3] → CO2 [cytoplasm] + D-Ribulose5-phosphate [cytoplasm] + H+ [cytoplasm] + NADH [cytoplasm]
   Genes: SAMN02745208_02249

1065. 6-Phospho-2-dehydro-D-gluconate:NAD+ 2-oxidoreductase
   6-Phospho-D-gluconate [cytoplasm] + NAD [cytoplasm] + 2.85737 prot-A0A8B4BSM4 [unknownCompartment3] → 6-Phospho-2-dehydro-D-gluconate [cytoplasm] + H+ [cytoplasm] + NADH [cytoplasm]
   Genes: SAMN02745208_00988

1066. 6-Phospho-2-dehydro-D-gluconate:NAD+ 2-oxidoreductase (reversible)
   6-Phospho-2-dehydro-D-gluconate [cytoplasm] + H+ [cytoplasm] + NADH [cytoplasm] + 2.81081 prot-A0A8B4BSM4 [unknownCompartment3] → 6-Phospho-D-gluconate [cytoplasm] + NAD [cytoplasm]
   Genes: SAMN02745208_00988

1067. 2-keto-D-gluconate reductase
   D-Gluconate [cytoplasm] + NADP [cytoplasm] + 0.20793 prot-A0A8B4BSM4 [unknownCompartment3] → 2-Keto-D-gluconic-acid [cytoplasm] + H+ [cytoplasm] + NADPH [cytoplasm]
   Genes: SAMN02745208_00988

1068. 2-ketogluconokinase
   2-Keto-D-gluconic-acid [cytoplasm] + ATP [cytoplasm] + 1.96697 prot-A0A8B4BV84 [unknownCompartment3] → 6-Phospho-2-dehydro-D-gluconate [cytoplasm] + ADP [cytoplasm]
   Genes: SAMN02745208_02116

1069. Maltose-6-phosphate 6-phosphoglucohydrolase (reversible)
   Glucose [cytoplasm] + Glucose-6-phosphate [cytoplasm] + 0.0765842 prot-A0A8B4BVS6 [unknownCompartment3] → H2O [cytoplasm] + Maltose-6-phosphate [cytoplasm]
   Genes: SAMN02745208_02325

1070. Maltose-6-phosphate 6-phosphoglucohydrolase
   H2O [cytoplasm] + Maltose-6-phosphate [cytoplasm] + 0.0765842 prot-A0A8B4BVS6 [unknownCompartment3] → Glucose [cytoplasm] + Glucose-6-phosphate [cytoplasm]
   Genes: SAMN02745208_02325

1071. beta-D-Glucose 1-phosphate 1,6-phosphomutase (reversible)
   Glucose-6-phosphate [cytoplasm] + 0.0394962 prot-A0A8B4BWW6 [unknownCompartment3] → Glucose-1-phosphate [cytoplasm]
   Genes: SAMN02745208_02244

1072. beta-D-Glucose 1-phosphate 1,6-phosphomutase
   Glucose-1-phosphate [cytoplasm] + 0.0392028 prot-A0A8B4BT35 [unknownCompartment3] → Glucose-6-phosphate [cytoplasm]
   Genes: SAMN02745208_01218

1073. beta-D-Glucose 1-phosphate 1,6-phosphomutase (reversible)
   Glucose-6-phosphate [cytoplasm] + 0.0392028 prot-A0A8B4BT35 [unknownCompartment3] → Glucose-1-phosphate [cytoplasm]
   Genes: SAMN02745208_01218

1074. ATP:D-glucose 6-phosphotransferase
   ATP [cytoplasm] + Glucose [cytoplasm] + 0.00615039 prot-A0A8B4BTE2 [unknownCompartment3] → ADP [cytoplasm] + Glucose-6-phosphate [cytoplasm]
   Genes: SAMN02745208_01135

1075. xylose isomerase
   Glucose [cytoplasm] + 0.0355169 prot-A0A8B4BVV4 [unknownCompartment3] → D-Fructose [cytoplasm]
   Genes: SAMN02745208_01471

1076. ATP:D-fructose 6-phosphotransferase
   ATP [cytoplasm] + D-Fructose [cytoplasm] + 0.152711 prot-A0A8B4BQN2 [unknownCompartment3] → ADP [cytoplasm] + D-fructose-6-phosphate [cytoplasm]
   Genes: SAMN02745208_00148

1077. xylose isomerase (reversible)
   D-Fructose [cytoplasm] + 0.398482 prot-A0A8B4BVV4 [unknownCompartment3] → Glucose [cytoplasm]
   Genes: SAMN02745208_01471

1078. sucrose glucohydrolase (reversible)
   D-Fructose [cytoplasm] + Glucose [cytoplasm] + 2.48718e-06 prot-A0A8B4BXP5 [unknownCompartment3] → H2O [cytoplasm] + Sucrose [cytoplasm]
   Genes: SAMN02745208_02242

1079. alpha-D-Glucoside glucohydrolase
   H2O [cytoplasm] + Sucrose [cytoplasm] + 0.328066 prot-A0A8B4BVP1 [unknownCompartment3] → D-Fructose [cytoplasm] + Glucose [cytoplasm]
   Genes: SAMN02745208_02235

1080. sucrose glucohydrolase (reversible)
   D-Fructose [cytoplasm] + Glucose [cytoplasm] + 2.47173e-06 prot-A0A8B4BVP1 [unknownCompartment3] → H2O [cytoplasm] + Sucrose [cytoplasm]
   Genes: SAMN02745208_02235

1081. alpha-D-Glucoside glucohydrolase
   H2O [cytoplasm] + Sucrose [cytoplasm] + 0.330116 prot-A0A8B4BXP5 [unknownCompartment3] → D-Fructose [cytoplasm] + Glucose [cytoplasm]
   Genes: SAMN02745208_02242

1082. aldose 1-epimerase
   Glucose [cytoplasm] + 0.000647205 prot-A0A8B4BVI7 [unknownCompartment3] → beta-D-Glucose [cytoplasm]
   Genes: SAMN02745208_02171

1083. ATP:beta-D-glucose 6-phosphotransferase
   ATP [cytoplasm] + beta-D-Glucose [cytoplasm] + 0.00615039 prot-A0A8B4BTE2 [unknownCompartment3] → ADP [cytoplasm] + beta-D-Glucose-6-phosphate [cytoplasm]
   Genes: SAMN02745208_01135

1084. ATP:beta-D-glucose 6-phosphotransferase (reversible)
   ADP [cytoplasm] + beta-D-Glucose-6-phosphate [cytoplasm] + 0.00615039 prot-A0A8B4BTE2 [unknownCompartment3] → ATP [cytoplasm] + beta-D-Glucose [cytoplasm]
   Genes: SAMN02745208_01135

1085. aldose 1-epimerase (reversible)
   beta-D-Glucose [cytoplasm] + 0.000647205 prot-A0A8B4BVI7 [unknownCompartment3] → Glucose [cytoplasm]
   Genes: SAMN02745208_02171

1086. sucrose glucohydrolase
   H2O [cytoplasm] + Sucrose [cytoplasm] + 2.48718e-06 prot-A0A8B4BXP5 [unknownCompartment3] → D-Fructose [cytoplasm] + Glucose [cytoplasm]
   Genes: SAMN02745208_02242

1087. sucrose glucohydrolase
   H2O [cytoplasm] + Sucrose [cytoplasm] + 2.47173e-06 prot-A0A8B4BVP1 [unknownCompartment3] → D-Fructose [cytoplasm] + Glucose [cytoplasm]
   Genes: SAMN02745208_02235

1088. ITP:cytidine 5-phosphotransferase
   Cytidine [cytoplasm] + ITP [cytoplasm] + 2.12856 prot-A0A8B4BUA5 [unknownCompartment3] → CMP [cytoplasm] + IDP [cytoplasm]
   Genes: SAMN02745208_00810

1089. inosine triphosphate pyrophosphatase
   H2O [cytoplasm] + ITP [cytoplasm] + 0.00659391 prot-A0A8B4BW58 [unknownCompartment3] → IMP [cytoplasm] + PPi [cytoplasm]
   Genes: SAMN02745208_01592

1090. inosine 5'-monophosphate phosphohydrolase
   H2O [cytoplasm] + IMP [cytoplasm] + 0.0200242 prot-A0A8B4BX87 [unknownCompartment3] → Inosine [cytoplasm] + Phosphate [cytoplasm]
   Genes: SAMN02745208_01989

1091. inosine 5'-monophosphate phosphohydrolase (reversible)
   Inosine [cytoplasm] + Phosphate [cytoplasm] + 0.378958 prot-A0A8B4BX87 [unknownCompartment3] → H2O [cytoplasm] + IMP [cytoplasm]
   Genes: SAMN02745208_01989

1092. Uridine:orthophosphate ribosyltransferase
   Phosphate [cytoplasm] + Uridine [cytoplasm] + 0.0461031 prot-A0A8B4BUE9 [unknownCompartment3] → Ribose-1-phosphate [cytoplasm] + Uracil [cytoplasm]
   Genes: SAMN02745208_01175

1093. Xanthosine:orthophosphate ribosyltransferase (reversible)
   Ribose-1-phosphate [cytoplasm] + XAN [cytoplasm] + 0.000252302 prot-A0A8B4BTH8 [unknownCompartment3] → Phosphate [cytoplasm] + Xanthosine [cytoplasm]
   Genes: SAMN02745208_01178

1094. Xanthosine:orthophosphate ribosyltransferase
   Phosphate [cytoplasm] + Xanthosine [cytoplasm] + 0.062187 prot-A0A8B4BTH8 [unknownCompartment3] → Ribose-1-phosphate [cytoplasm] + XAN [cytoplasm]
   Genes: SAMN02745208_01178

1095. Cytidine:orthophosphate alpha-D-ribosyltransferase (reversible)
   Cytosine [cytoplasm] + Ribose-1-phosphate [cytoplasm] + 0.0188079 prot-A0A8B4BUE9 [unknownCompartment3] → Cytidine [cytoplasm] + Phosphate [cytoplasm]
   Genes: SAMN02745208_01175

1096. ATP:cytidine 5-phosphotransferase
   ATP [cytoplasm] + Cytidine [cytoplasm] + 2.12856 prot-A0A8B4BUA5 [unknownCompartment3] → ADP [cytoplasm] + CMP [cytoplasm]
   Genes: SAMN02745208_00810

1097. GTP:cytidine 5-phosphotransferase
   Cytidine [cytoplasm] + GTP [cytoplasm] + 2.12856 prot-A0A8B4BUA5 [unknownCompartment3] → CMP [cytoplasm] + GDP [cytoplasm]
   Genes: SAMN02745208_00810

1098. Cytidine aminohydrolase
   Cytidine [cytoplasm] + H2O [cytoplasm] + 0.829051 prot-A0A8B4BV52 [unknownCompartment3] → NH3 [cytoplasm] + Uridine [cytoplasm]
   Genes: SAMN02745208_01173

1099. Cytidine:orthophosphate alpha-D-ribosyltransferase
   Cytidine [cytoplasm] + Phosphate [cytoplasm] + 0.729746 prot-A0A8B4BUE9 [unknownCompartment3] → Cytosine [cytoplasm] + Ribose-1-phosphate [cytoplasm]
   Genes: SAMN02745208_01175

1100. N-Ribosylnicotinamide:orthophosphate ribosyltransferase (reversible)
   H+ [cytoplasm] + Nicotinamide [cytoplasm] + Ribose-1-phosphate [cytoplasm] + 0.000252302 prot-A0A8B4BTH8 [unknownCompartment3] → N-Ribosylnicotinamide [cytoplasm] + Phosphate [cytoplasm]
   Genes: SAMN02745208_01178

1101. N-Ribosylnicotinamide:orthophosphate ribosyltransferase
   N-Ribosylnicotinamide [cytoplasm] + Phosphate [cytoplasm] + 0.062187 prot-A0A8B4BTH8 [unknownCompartment3] → H+ [cytoplasm] + Nicotinamide [cytoplasm] + Ribose-1-phosphate [cytoplasm]
   Genes: SAMN02745208_01178

1102. Nicotinamide amidohydrolase
   H2O [cytoplasm] + Nicotinamide [cytoplasm] + 0.0740428 prot-A0A8B4BWV1 [unknownCompartment3] → NH3 [cytoplasm] + Niacin [cytoplasm]
   Genes: SAMN02745208_02530

1103. Nicotinate D-ribonucleotide:pyrophosphate phosphoribosyltransferase
   ATP [cytoplasm] + H+ [cytoplasm] + H2O [cytoplasm] + Niacin [cytoplasm] + PRPP [cytoplasm] + 42.8966 prot-A0A8B4BX61 [unknownCompartment3] → ADP [cytoplasm] + Nicotinate-ribonucleotide [cytoplasm] + PPi [cytoplasm] + Phosphate [cytoplasm]
   Genes: SAMN02745208_02531

1104. Nicotinate D-ribonucleoside:orthophosphate ribosyltransferase (reversible)
   H+ [cytoplasm] + Niacin [cytoplasm] + Ribose-1-phosphate [cytoplasm] + 0.000252302 prot-A0A8B4BTH8 [unknownCompartment3] → Nicotinate-D-ribonucleoside [cytoplasm] + Phosphate [cytoplasm]
   Genes: SAMN02745208_01178

1105. Nicotinate D-ribonucleoside:orthophosphate ribosyltransferase
   Nicotinate-D-ribonucleoside [cytoplasm] + Phosphate [cytoplasm] + 0.062187 prot-A0A8B4BTH8 [unknownCompartment3] → H+ [cytoplasm] + Niacin [cytoplasm] + Ribose-1-phosphate [cytoplasm]
   Genes: SAMN02745208_01178